Urea cycle in Salmonella enterica subsp enterica serovar Enteritidis str P125109
Subsystem of AGORA2 Salmonella enterica subsp enterica serovar Enteritidis str P125109, a genome-scale metabolic model of Salmonella enterica subsp enterica serovar Enteritidis str P125109, version 2.01. It holds 7 reactions and 10 genes.

reaction | equation | compartment | EC | gene rule | PMID
N-acetylglutamate synthase | Acetyl-CoA + L-glutamate -> N-acetyl-L-glutamate(2-) + Coenzyme A + proton | cytosol | 2.3.1.1 | 550537.3.3019_1.peg | -
Acetylornithine deacetylase, reversible | N(2)-acetyl-L-ornithine + Water <-> Acetate + Ornithine | cytosol | 3.5.1.14, 3.5.1.16 | 550537.3.1844_10.peg or 550537.3.2805_14.peg or 550537.3.3504_8.peg | -
ornithine carbamoyltransferase | Carbamoyl phosphate + Ornithine <-> L-citrulline + proton + hydrogenphosphate | cytosol | 2.1.3.3 | 550537.3.4477_21.peg or 550537.3.4482_21.peg | -
Ornithine Decarboxylase | proton + Ornithine -> Carbon dioxide + Putrescine | cytosol | 4.1.1.17 | SEN_RS15380 or SEN_RS03420 | -
Spermidine Synthase | S-Adenosylmethioninamine + Putrescine -> 5-Methylthioadenosine + proton + Spermidine | cytosol | 2.5.1.16 | SEN_RS00865 | -
N-acetyl-g-glutamyl-phosphate reductase | 2-acetamido-5-oxopentanoate + Nicotinamide adenine dinucleotide phosphate + hydrogenphosphate <-> N-acetyl-L-gamma-glutamyl phosphate(3-) + proton + Nicotinamide adenine dinucleotide phosphate - reduced | cytosol | 1.2.1.38 | 550537.3.4172.peg | -
L-Glutamate 5-Semialdehyde Dehydratase (Spontaneous) | L-Glutamate 5-semialdehyde -> 1-Pyrroline-5-carboxylate + Water + proton | cytosol | - | - | -